Gut microbiome atlas model msp_0337: Glycerophospholipid metabolism
Organism: [Eubacterium] sp. 38 16 & CAG:146 (metagenomic species pangenome msp_0337)
16 reactions.
The model file names no subsystems; reactions are grouped by the subsystem or pathway that their identifiers have in BiGG, VMH, KEGG or MetaCyc, so a group may be only a fragment of its pathway.

1. sn-Glycero-3-phosphocholine glycerophosphohydrolase (rxn00758), EC 3.1.4.2, 3.1.4.46
   H2O + Glycerophosphocholine → Glycerol-3-phosphate + Choline  (cytosol)

2. sn-Glycerol-3-phosphate:(acceptor) 2-oxidoreductase (rxn00616), EC 1.1.99.5
   FAD + Glycerol-3-phosphate ⇌ Glycerone-phosphate + FADH2  (cytosol)

3. sn-Glycerol-3-phosphate:NAD+ 2-oxidoreductase (rxn00611), EC 1.1.1.8, 1.1.1.94, 1.1.1.261
   NADH + H+ + Glycerone-phosphate → NAD + Glycerol-3-phosphate  (cytosol)

4. CDPdiacylglycerol:sn-glycerol-3-phosphate 3-phosphatidyltransferase (rxn06045), EC 2.7.8.5
   Glycerol-3-phosphate + CDP-diacylglycerol → CMP + Phosphatidylglycerophosphate  (cytosol)

5. Phosphatidylglycerophosphate phosphohydrolase (rxn06080), EC 3.1.3.27
   H2O + Phosphatidylglycerophosphate → Phosphate + H+ + Phosphatidylglycerol  (cytosol)

6. cardiolipin synthase (rxn07267), EC 2.7.8.-
   2 Phosphatidylglycerol ⇌ Glycerol + Cardiolipin  (cytosol)

7. sn-Glycerol-3-phosphate:NADP+ 2-oxidoreductase (rxn00612), EC 1.1.1.261, 1.1.1.94
   NADPH + H+ + Glycerone-phosphate → NADP + Glycerol-3-phosphate  (cytosol)

8. ATP:choline phosphotransferase (rxn00751), EC 2.7.1.32
   ATP + Choline → ADP + Phosphocholine  (cytosol)

9. sn-Glycero-3-phosphoethanolamine glycerophosphohydrolase (rxn01073), EC 3.1.4.2, 3.1.4.46
   H2O + Glycerophosphoethanolamine → Glycerol-3-phosphate + Aminoethanol  (cytosol)

10. ATP:ethanolamine O-phosphotransferase (rxn01071), EC 2.7.1.82
   ATP + Aminoethanol → ADP + Phosphoethanolamine  (cytosol)

11. CTP:phosphatidate cytidyltransferase (rxn06043), EC 2.7.7.41
   CTP + 1,2-diacyl-sn-glycerol 3-phosphate ⇌ PPi + CDP-diacylglycerol  (cytosol)

12. Phsophatidyl-L-serine carboxy-lyase (rxn06090), EC 4.1.1.65
   H+ + ps_BS → CO2 + Phosphatidylethanolamine  (cytosol)

13. Phosphatidylethanolamine 1-acylhydrolase (rxn06089), EC 3.1.1.32
   H2O + Phosphatidylethanolamine → Carboxylic acid + H+ + L-1-Lysophosphatidylethanolamine  (cytosol)

14. S-Adenosyl-L-methionine:phosphatidylethanolamine N-methyltransferase (rxn06091), EC 2.1.1.17
   S-Adenosyl-L-methionine + Phosphatidylethanolamine → S-Adenosyl-homocysteine + H+ + Phosphatidyl-N-methylethanolamine  (cytosol)

15. S-Adenosyl-L-methionine:phosphatidyl-N-methylethanolamine (rxn05970), EC 2.1.1.71
   S-Adenosyl-homocysteine + H+ + Lecithin → S-Adenosyl-L-methionine + Phosphatidyl-N-dimethylethanolamine  (cytosol)

16. S-Adenosyl-L-methionine:phosphatidyl-N-methylethanolamine (rxn06376), EC 2.1.1.71
   S-Adenosyl-L-methionine + Phosphatidyl-N-methylethanolamine ⇌ S-Adenosyl-homocysteine + Phosphatidyl-N-dimethylethanolamine  (cytosol)